A KEGG organism pathway
Organism: Burkholderia plantarii ATCC 43733 (Prokaryotes > Bacteria > Betaproteobacteria > Burkholderia) (part 8 of 11)
The steps and any description are KEGG's general ones. This genome's genes are matched to them by orthology.

Further reactions
L-Glutamate <=> (S)-1-Pyrroline-5-carboxylate. (S)-1-Pyrroline-5-carboxylate + NAD+ + 2 H2O <=> L-Glutamate + NADH + H+ (R00707, EC 1.2.1.88). Catalysed by RHH-type transcriptional regulator, proline utilization regulon repressor / proline dehydrogenase / delta 1-pyrroline-5-carboxylate dehydrogenase: bpln_1g00780.
2-Oxoglutarate <=> L-Glutamate. L-Glutamate + NAD+ + H2O <=> 2-Oxoglutarate + Ammonia + NADH + H+ (R00243, EC 1.4.1.3). Catalysed by glutamate dehydrogenase (NAD(P)+): bpln_1g05310.
Glyoxylate <=> 2-Hydroxy-3-oxopropanoate. 2 Glyoxylate <=> 2-Hydroxy-3-oxopropanoate + CO2 (R00013, EC 4.1.1.47). Catalysed by tartronate-semialdehyde synthase: bpln_1g22140.
Glyoxylate <=> Glycolate. Glycolate + NADP+ <=> Glyoxylate + NADPH + H+ (R00465, EC 1.1.1.79). Catalysed by glyoxylate/hydroxypyruvate/2-ketogluconate reductase: bpln_1g09270, bpln_1g19890; glyoxylate/hydroxypyruvate reductase: bpln_1g33340, bpln_2g17000.
L-erythro-4-Hydroxyglutamate <=> L-1-Pyrroline-3-hydroxy-5-carboxylate. L-1-Pyrroline-3-hydroxy-5-carboxylate + NAD+ + 2 H2O <=> L-erythro-4-Hydroxyglutamate + NADH + H+ (R04444, EC 1.2.1.88). Catalysed by RHH-type transcriptional regulator, proline utilization regulon repressor / proline dehydrogenase / delta 1-pyrroline-5-carboxylate dehydrogenase: bpln_1g00780.
L-erythro-4-Hydroxyglutamate <=> L-1-Pyrroline-3-hydroxy-5-carboxylate. L-1-Pyrroline-3-hydroxy-5-carboxylate + NADP+ + 2 H2O <=> L-erythro-4-Hydroxyglutamate + NADPH + H+ (R04445, EC 1.2.1.88). Catalysed by RHH-type transcriptional regulator, proline utilization regulon repressor / proline dehydrogenase / delta 1-pyrroline-5-carboxylate dehydrogenase: bpln_1g00780.
L-erythro-4-Hydroxyglutamate <=> L-4-Hydroxyglutamate semialdehyde. L-erythro-4-Hydroxyglutamate + NADH + H+ <=> L-4-Hydroxyglutamate semialdehyde + NAD+ + H2O (R05051, EC 1.2.1.88). Catalysed by RHH-type transcriptional regulator, proline utilization regulon repressor / proline dehydrogenase / delta 1-pyrroline-5-carboxylate dehydrogenase: bpln_1g00780.
(4R)-4-Hydroxy-2-oxoglutarate <=> L-erythro-4-Hydroxyglutamate. D-Aspartate + (4R)-4-Hydroxy-2-oxoglutarate <=> Oxaloacetate + L-erythro-4-Hydroxyglutamate (R05053, EC 2.6.1.21). Catalysed by D-alanine transaminase: bpln_1g32850.
Glyoxylate <=> Glycolate. Glycolate + Acceptor <=> Glyoxylate + Reduced acceptor (R00476, EC 1.1.99.14). Catalysed by glycolate dehydrogenase FAD-linked subunit: bpln_1g05930; glycolate dehydrogenase FAD-binding subunit: bpln_1g05920; glycolate dehydrogenase iron-sulfur subunit: bpln_1g05910.
L-Serine + Glyoxylate <=> Glycine + Hydroxypyruvate. L-Serine + Pyruvate <=> Hydroxypyruvate + L-Alanine (R00585, EC 2.6.1.51). Catalysed by alanine-glyoxylate transaminase / serine-glyoxylate transaminase / serine-pyruvate transaminase: bpln_1g12340.
Glycolaldehyde <=> Glycolate. Glycolaldehyde + NAD+ + H2O <=> Glycolate + NADH + H+ (R01333, EC 1.2.1.21). Catalysed by lactaldehyde dehydrogenase / glycolaldehyde dehydrogenase: bpln_2g07760.
Pyridoxine <=> Pyridoxine phosphate. ATP + Pyridoxine <=> ADP + Pyridoxine phosphate (R01909, EC 2.7.1.35). Catalysed by pyridoxine kinase: bpln_1g09860.
Pyridoxine <=> Pyridoxine phosphate. Pyridoxine + Orthophosphate <=> Pyridoxine phosphate + H2O (R01911, EC 3.1.3.74). Catalysed by sugar-phosphatase / pyridoxal phosphatase: bpln_1g01520.
Hydroxypyruvate <=> 2-Hydroxy-3-oxopropanoate (R01394, EC 5.3.1.22). Catalysed by hydroxypyruvate isomerase: bpln_1g22150.
Glycine <=> L-2-Amino-3-oxobutanoic acid. Acetyl-CoA + Glycine <=> CoA + L-2-Amino-3-oxobutanoic acid (R00371, EC 2.3.1.29). Catalysed by glycine C-acetyltransferase: bpln_2g00080.
Glycine <=> L-Threonine. L-Threonine <=> Glycine + Acetaldehyde (R00751, EC 4.1.2.48). Catalysed by threonine aldolase: bpln_2g11530, bpln_2g18890, bpln_2g28270.
L-Threonine <=> L-2-Amino-3-oxobutanoic acid. L-Threonine + NAD+ <=> L-2-Amino-3-oxobutanoic acid + NADH + H+ (R01465, EC 1.1.1.103). Catalysed by threonine 3-dehydrogenase: bpln_2g00090.
Ammonia <=> Hydroxylamine. Ammonia + NAD+ + H2O <=> Hydroxylamine + NADH + H+ (R00143, EC 1.7.99.1). Catalysed by hydroxylamine reductase: bpln_2g06350.
alpha-Aminopropiononitrile <=> Alanine. alpha-Aminopropiononitrile + 2 H2O <=> Alanine + Ammonia (R03542, EC 3.5.5.1). Catalysed by nitrilase: bpln_1g01340, bpln_1p0470, bpln_2g03860, bpln_2g10140, bpln_2g11540.
gamma-Amino-gamma-cyanobutanoate <=> Glutamate. gamma-Amino-gamma-cyanobutanoate + 2 H2O <=> Glutamate + Ammonia (R01887, EC 3.5.5.1). Catalysed by nitrilase: bpln_1g01340, bpln_1p0470, bpln_2g03860, bpln_2g10140, bpln_2g11540.
L-Aspartate <=> D-Aspartate (R00491, EC 5.1.1.13). Catalysed by aspartate racemase: bpln_2g03640.
Acetate <=> Acetyl adenylate. ATP + Acetate <=> Diphosphate + Acetyl adenylate (R00316, EC 6.2.1.1). Catalysed by acetyl-CoA synthetase: bpln_1g12960, bpln_1g26450, bpln_2g08890.
Acetyl adenylate <=> Acetyl-CoA. Acetyl adenylate + CoA <=> AMP + Acetyl-CoA (R00236, EC 6.2.1.1). Catalysed by acetyl-CoA synthetase: bpln_1g12960, bpln_1g26450, bpln_2g08890.
Acetaldehyde <=> Acetate. Acetaldehyde + NAD+ + H2O <=> Acetate + NADH + H+ (R00710, EC 1.2.1.3). Catalysed by aldehyde dehydrogenase (NAD+): bpln_1g28420, bpln_2g16870, bpln_2g26180.
Acetaldehyde <=> Acetate. Acetaldehyde + NADP+ + H2O <=> Acetate + NADPH + H+ (R00711, EC 1.2.1.-). Catalysed by aldehyde dehydrogenase: bpln_1g00910.
Acetaldehyde <=> Phosphonoacetaldehyde. Phosphonoacetaldehyde + H2O <=> Acetaldehyde + Orthophosphate (R00747, EC 3.11.1.1). Catalysed by phosphonoacetaldehyde hydrolase: bpln_2g26970.
Phosphonoacetate <=> Acetate. Phosphonoacetate + H2O <=> Acetate + Orthophosphate (R00318, EC 3.11.1.2). Catalysed by phosphonoacetate hydrolase: bpln_2g05410.
(S)-Lactate <=> Lactoyl-CoA. Lactoyl-CoA + Propanoate <=> (S)-Lactate + Propanoyl-CoA (R01449, EC 2.8.3.1). Catalysed by propionate CoA-transferase: bpln_2g01620.
Methylglyoxal <=> Pyruvate. Methylglyoxal + NAD+ + H2O <=> Pyruvate + NADH + H+ (R00203, EC 1.2.1.22). Catalysed by lactaldehyde dehydrogenase / glycolaldehyde dehydrogenase: bpln_2g07760.
Pyruvate <=> (R)-Lactate. (R)-Lactate + 2 Ferricytochrome c <=> Pyruvate + 2 Ferrocytochrome c + 2 H+ (R00197, EC 1.1.2.4). Catalysed by D-lactate dehydrogenase (cytochrome): bpln_1g05940.
Acetyl phosphate <=> Acetate. Acetyl phosphate + H2O <=> Acetate + Orthophosphate (R00317, EC 3.6.1.7). Catalysed by acylphosphatase: bpln_2g28810.
Pyruvate <=> Acetyl-CoA. Pyruvate + CoA + NAD+ <=> Acetyl-CoA + CO2 + NADH + H+ (R00209, EC 1.2.1.104). Catalysed by pyruvate dehydrogenase E1 component: bpln_1g10480, bpln_1g25680, bpln_2g09020; dihydrolipoyl dehydrogenase: bpln_1g15900, bpln_1g25660, bpln_2g02850; pyruvate dehydrogenase E2 component (dihydrolipoyllysine-residue acetyltransferase): bpln_1g21770, bpln_1g25670.
Pyruvate <=> (S)-Lactate. (S)-Lactate + NAD+ <=> Pyruvate + NADH + H+ (R00703, EC 1.1.1.27). Catalysed by L-lactate dehydrogenase: bpln_2g26620.
Pyruvate <=> (R)-Lactate. (R)-Lactate + NAD+ <=> Pyruvate + NADH + H+ (R00704, EC 1.1.1.28). Catalysed by D-lactate dehydrogenase (quinone): bpln_2g27730.
Pyruvate <=> L-Cysteine. L-Cysteine + H2O <=> Hydrogen sulfide + Pyruvate + Ammonia (R00782, EC 4.4.1.13). Catalysed by cysteine-S-conjugate beta-lyase: bpln_1g20190.
L-Cystine <=> Thiocysteine. L-Cystine + H2O <=> Pyruvate + Ammonia + Thiocysteine (R02408, EC 4.4.1.13). Catalysed by cysteine-S-conjugate beta-lyase: bpln_1g20190.
L-Cysteate <=> Pyruvate. L-Cysteate + H2O <=> Pyruvate + HSO3- + Ammonia (R07634, EC 4.4.1.25). Catalysed by L-cysteate sulfo-lyase: bpln_2g09040.
Pyruvate <=> D-Alanine. D-Alanine + 2-Oxoglutarate <=> Pyruvate + D-Glutamate (R01148, EC 2.6.1.21). Catalysed by D-alanine transaminase: bpln_1g32850.
D-Alanine <=> D-Alanyl-D-alanine. ATP + 2 D-Alanine <=> ADP + Orthophosphate + D-Alanyl-D-alanine (R01150, EC 6.3.2.4). Catalysed by D-alanine-D-alanine ligase: bpln_1g04360.
Pyruvate <=> D-Alanine. D-Amino acid + Pyruvate <=> 2-Oxo acid + D-Alanine (R01344, EC 2.6.1.21). Catalysed by D-alanine transaminase: bpln_1g32850.
Pyruvate <=> Mercaptopyruvate. Mercaptopyruvate + Thioredoxin <=> Hydrogen sulfide + Pyruvate + Thioredoxin disulfide (R03105, EC 2.8.1.2). Catalysed by thiosulfate/3-mercaptopyruvate sulfurtransferase: bpln_2g21690.
L-Cysteine <=> D-Cysteine (R00903, EC 5.1.1.10). Catalysed by amino-acid racemase: bpln_1g25790.
Pyruvate <=> Acetate. Pyruvate + Ubiquinone + H2O <=> Acetate + Ubiquinol + CO2 (R03145, EC 1.2.5.1). Catalysed by pyruvate dehydrogenase (quinone): bpln_2g00390, bpln_2g13660.
3-Sulfino-L-alanine <=> Sulfur dioxide. 3-Sulfino-L-alanine <=> L-Alanine + Sulfur dioxide (R00863, EC 4.1.1.12). Catalysed by aspartate 4-decarboxylase: bpln_1g10290.
L-Cysteine + [Enzyme]-cysteine <=> [Enzyme]-S-sulfanylcysteine. [Enzyme]-cysteine + L-Cysteine <=> [Enzyme]-S-sulfanylcysteine + L-Alanine (R07460, EC 2.8.1.7). Catalysed by cysteine desulfurase: bpln_1g25570, bpln_2g20880.
3-Sulfino-L-alanine <=> Hypotaurine. 3-Sulfino-L-alanine <=> Hypotaurine + CO2 (R02466, EC 4.1.1.15). Catalysed by glutamate decarboxylase: bpln_1g07010.
Taurine <=> L-Cysteate. L-Cysteate <=> Taurine + CO2 (R01682, EC 4.1.1.15). Catalysed by glutamate decarboxylase: bpln_1g07010.
Pyruvate <=> (R)-Lactate. (R)-Lactate + Quinone <=> Pyruvate + Hydroquinone (R11591, EC 1.1.5.12). Catalysed by D-lactate dehydrogenase (quinone): bpln_2g27730.
Phosphoenolpyruvate <=> Pyruvate. Nucleoside triphosphate + Pyruvate <=> NDP + Phosphoenolpyruvate (R02320, EC 2.7.1.40). Catalysed by pyruvate kinase: bpln_1g30230.
Oxaloacetate <=> L-Aspartate. L-Aspartate + H2O + Oxygen <=> Oxaloacetate + Ammonia + Hydrogen peroxide (R00357, EC 1.4.3.16). Catalysed by L-aspartate oxidase: bpln_1g29130.
2-Oxoglutarate <=> Succinyl-CoA. 2-Oxoglutarate + CoA + NAD+ <=> Succinyl-CoA + CO2 + NADH + H+ (R08549, EC 1.2.1.105). Catalysed by 2-oxoglutarate dehydrogenase E1 component: bpln_1g15880, bpln_2g27820; dihydrolipoyl dehydrogenase: bpln_1g15900, bpln_1g25660, bpln_2g02850; 2-oxoglutarate dehydrogenase E2 component (dihydrolipoamide succinyltransferase): bpln_1g15890.
D-Glutamate <=> D-Glutamine. D-Glutamine + H2O <=> D-Glutamate + Ammonia (R01579, EC 3.5.1.2, 3.5.1.38). Catalysed by glutaminase: bpln_1g06990, bpln_2g24490; glutamin-(asparagin-)ase: bpln_1g06460.
L-Glutamine <=> D-Glutamine (R00579, EC 5.1.1.10). Catalysed by amino-acid racemase: bpln_1g25790.
(3S)-Citramalyl-CoA <=> (S)-2-Methylmalate. Succinyl-CoA + (S)-2-Methylmalate <=> Succinate + (3S)-Citramalyl-CoA (R03154, EC 2.8.3.22). Catalysed by itaconate CoA-transferase: bpln_1g14520, bpln_2g17550.
trans,trans-Farnesyl diphosphate <=> Squalene. 2 trans,trans-Farnesyl diphosphate + NADPH + H+ <=> Squalene + 2 Diphosphate + NADP+ (R06223, EC 2.5.1.21). Catalysed by farnesyl-diphosphate farnesyltransferase: bpln_2g28380.
Long-chain acyl-[acyl-carrier protein] <=> 5'-Methylthioadenosine. Acyl-[acyl-carrier protein] + S-Adenosyl-L-methionine <=> Acyl-carrier protein + 5'-Methylthioadenosine + N-Acyl-L-homoserine lactone (R08940, EC 2.3.1.184). Catalysed by acyl homoserine lactone synthase: bpln_1g07720, bpln_2g04430, bpln_2g10770.
Succinate semialdehyde <=> 2,4-Dihydroxyhept-2-enedioate. Succinate semialdehyde + Pyruvate <=> 2,4-Dihydroxyhept-2-enedioate (R01647, EC 4.1.2.52). Catalysed by 4-hydroxy-2-oxoheptanedioate aldolase: bpln_2g11950.
2-Methylpropanoyl-CoA <=> 2-Methylprop-2-enoyl-CoA. 2-Methylpropanoyl-CoA + Acceptor <=> 2-Methylprop-2-enoyl-CoA + Reduced acceptor (R02661, EC 1.3.8.7). Catalysed by acyl-CoA dehydrogenase: bpln_1g14530, bpln_1g18790, bpln_1g19450, bpln_1g26830, bpln_2g22620.
2-Methylprop-2-enoyl-CoA <=> (S)-3-Hydroxyisobutyryl-CoA. 2-Methylprop-2-enoyl-CoA + H2O <=> (S)-3-Hydroxyisobutyryl-CoA (R04224, EC 4.2.1.17). Catalysed by enoyl-CoA hydratase: bpln_1g04220.
(S)-3-Hydroxyisobutyrate <=> (S)-Methylmalonate semialdehyde. (S)-3-Hydroxyisobutyrate + NAD+ <=> (S)-Methylmalonate semialdehyde + NADH + H+ (R05066, EC 1.1.1.31). Catalysed by 3-hydroxyisobutyrate dehydrogenase: bpln_1g14200, bpln_2g03000, bpln_2g08910, bpln_2g20760, bpln_2g26190.
(S)-Methylmalonate semialdehyde <=> Propanoyl-CoA. (S)-Methylmalonate semialdehyde + CoA + NAD+ <=> Propanoyl-CoA + CO2 + NADH + H+ (R00935, EC 1.2.1.27). Catalysed by malonate-semialdehyde dehydrogenase (acetylating) / methylmalonate-semialdehyde dehydrogenase: bpln_1g11020, bpln_2g08900, bpln_2g20750.
(S)-Methylmalonate semialdehyde <=> Methylmalonate. (S)-Methylmalonate semialdehyde + NAD+ + H2O <=> Methylmalonate + NADH + H+ (R03869, EC 1.2.1.3). Catalysed by aldehyde dehydrogenase (NAD+): bpln_1g28420, bpln_2g16870, bpln_2g26180.
(S)-Methylmalonate semialdehyde <=> L-3-Aminoisobutanoate. L-Alanine + (S)-Methylmalonate semialdehyde <=> Pyruvate + L-3-Aminoisobutanoate (R04187, EC 2.6.1.18). Catalysed by beta-alanine--pyruvate transaminase: bpln_2g12730.
2-Methylpropanoyl-CoA <=> [Dihydrolipoyllysine-residue (2-methylpropanoyl)transferase] S-(2-methylpropanoyl)dihydrolipoyllysine. 2-Methylpropanoyl-CoA + Enzyme N6-(dihydrolipoyl)lysine <=> CoA + [Dihydrolipoyllysine-residue (2-methylpropanoyl)transferase] S-(2-methylpropanoyl)dihydrolipoyllysine (R02662, EC 2.3.1.168). Catalysed by 2-oxoisovalerate dehydrogenase E2 component (dihydrolipoyl transacylase): bpln_2g02840.
D-Phenylalanine <=> Phenylpyruvate. D-Phenylalanine + H2O + Quinone <=> Phenylpyruvate + Ammonia + Hydroquinone (R01374, EC 1.4.5.1). Catalysed by D-amino-acid dehydrogenase: bpln_1g06470, bpln_1g08910.
Phenylpyruvate <=> 2-Hydroxyphenylacetate. Phenylpyruvate + Oxygen <=> 2-Hydroxyphenylacetate + CO2 (R01372, EC 1.13.11.27). Catalysed by 4-hydroxyphenylpyruvate dioxygenase: bpln_1g02200, bpln_2g14830.
D-Phenylalanine <=> Phenylpyruvate. D-Phenylalanine + 2-Oxoglutarate <=> Phenylpyruvate + D-Glutamate (R01582, EC 2.6.1.21). Catalysed by D-alanine transaminase: bpln_1g32850.
2-Phenylacetamide <=> Phenylacetic acid. 2-Phenylacetamide + H2O <=> Phenylacetic acid + Ammonia (R02540, EC 3.5.1.4). Catalysed by amidase: bpln_1g01790, bpln_1g25050, bpln_2g10910, bpln_2g12740, bpln_2g16370, bpln_2g18430, bpln_2g21050.
3-Fumarylpyruvate <=> Fumarate + Pyruvate. 3-Fumarylpyruvate + H2O <=> Fumarate + Pyruvate (R01085, EC 3.7.1.20). Catalysed by fumarylpyruvate hydrolase: bpln_2g13860.
L-Phenylalanine <=> N-Acetyl-L-phenylalanine. Acetyl-CoA + L-Phenylalanine <=> CoA + N-Acetyl-L-phenylalanine (R00693, EC 2.3.1.53). Catalysed by L-phenylalanine/L-methionine N-acetyltransferase: bpln_2g29180, bpln_2g29190.
L-Phenylalanine <=> 2-Phenylacetamide. L-Phenylalanine + Oxygen <=> 2-Phenylacetamide + CO2 (R00698, EC 1.11.1.21). Catalysed by catalase-peroxidase: bpln_2g01920, bpln_2g28160.
L-Phenylalanine <=> L-Tyrosine. Tetrahydrobiopterin + L-Phenylalanine + Oxygen <=> Dihydrobiopterin + L-Tyrosine + H2O (R01795, EC 1.14.16.1). Catalysed by phenylalanine-4-hydroxylase: bpln_1g00490.
(S)-4-Hydroxymandelate <=> 4-Hydroxyphenylglyoxylate. (S)-4-Hydroxymandelate + Oxygen <=> 4-Hydroxyphenylglyoxylate + Hydrogen peroxide (R06633, EC 1.1.3.46). Catalysed by 4-hydroxymandelate oxidase: bpln_1g26350.
4-Hydroxyphenylglyoxylate <=> L-4-Hydroxyphenylglycine. 4-Hydroxyphenylglyoxylate + L-Tyrosine <=> L-4-Hydroxyphenylglycine + 3-(4-Hydroxyphenyl)pyruvate (R06626, EC 2.6.1.103). Catalysed by (S)-3,5-dihydroxyphenylglycine transaminase: bpln_1g14050.
4-Hydroxyphenylacetate <=> 3,4-Dihydroxyphenylacetate. 4-Hydroxyphenylacetate + Oxygen + NADH + H+ <=> 3,4-Dihydroxyphenylacetate + NAD+ + H2O (R02698, EC 1.14.14.9). Catalysed by flavin reductase (NADH): bpln_2g23680.
Mandelonitrile <=> Prunasin. Prunasin + H2O <=> Mandelonitrile + D-Glucose (R02558, EC 3.2.1.21). Catalysed by beta-glucosidase: bpln_2g26540.
Prunasin <=> Amygdalin. Prunasin + D-Glucose <=> Amygdalin + H2O (R02985, EC 3.2.1.21). Catalysed by beta-glucosidase: bpln_2g26540.
Quercetin <=> Isoquercitrin. Isoquercitrin + H2O <=> Quercetin + beta-D-Glucose (R13065, EC 3.2.1.21). Catalysed by beta-glucosidase: bpln_2g26540.
Feruloyl-CoA <=> 4-Hydroxy-3-methoxyphenyl-beta-hydroxypropanoyl-CoA. Feruloyl-CoA + H2O <=> 4-Hydroxy-3-methoxyphenyl-beta-hydroxypropanoyl-CoA (R05772, EC 4.1.2.61). Catalysed by feruloyl-CoA hydratase/lyase: bpln_2g16800.
4-Hydroxy-3-methoxyphenyl-beta-hydroxypropanoyl-CoA <=> 4-Hydroxy-3-methoxy-benzaldehyde. 4-Hydroxy-3-methoxyphenyl-beta-hydroxypropanoyl-CoA <=> 4-Hydroxy-3-methoxy-benzaldehyde + Acetyl-CoA (R05773, EC 4.1.2.61). Catalysed by feruloyl-CoA hydratase/lyase: bpln_2g16800.
4-Hydroxy-3-methoxy-benzaldehyde <=> Vanillate. 4-Hydroxy-3-methoxy-benzaldehyde + NAD+ + H2O <=> Vanillate + NADH + H+ (R05699, EC 1.2.1.67). Catalysed by vanillin dehydrogenase: bpln_2g16810.
Ferulate <=> Feruloyl-CoA. Ferulate + CoA + ATP <=> Feruloyl-CoA + Products of ATP breakdown (R05744, EC 6.2.1.34). Catalysed by trans-feruloyl-CoA synthase: bpln_2g16820.
4-Coumaryl alcohol <=> p-Hydroxyphenyl lignin (R04007, EC 1.11.1.21). Catalysed by catalase-peroxidase: bpln_2g01920, bpln_2g28160.
Coniferyl alcohol <=> Guaiacyl lignin (R02596, EC 1.11.1.21). Catalysed by catalase-peroxidase: bpln_2g01920, bpln_2g28160.
Sinapyl alcohol <=> Syringyl lignin (R03919, EC 1.11.1.21). Catalysed by catalase-peroxidase: bpln_2g01920, bpln_2g28160.
Itaconate <=> Itaconyl-CoA. ATP + Itaconate + CoA <=> ADP + Orthophosphate + Itaconyl-CoA (R02404, EC 6.2.1.5). Catalysed by succinyl-CoA synthetase alpha subunit: bpln_1g30430; succinyl-CoA synthetase beta subunit: bpln_1g30440.
Itaconate <=> Itaconyl-CoA. Succinyl-CoA + Itaconate <=> Succinate + Itaconyl-CoA (R02407, EC 2.8.3.-). Catalysed by itaconate CoA-transferase: bpln_1g14520, bpln_2g17550.
Glycerone phosphate <=> Methylglyoxal. Glycerone phosphate <=> Methylglyoxal + Orthophosphate (R01016, EC 4.2.3.3). Catalysed by methylglyoxal synthase: bpln_1g27420.
2-Deoxy-5-keto-D-gluconic acid 6-phosphate <=> 2-Deoxy-5-keto-D-gluconic acid. 2-Deoxy-5-keto-D-gluconic acid + ATP <=> 2-Deoxy-5-keto-D-gluconic acid 6-phosphate + ADP (R05661, EC 2.7.1.92). Catalysed by 5-dehydro-2-deoxygluconokinase: bpln_1g14970.
GTP <=> Guanosine 3'-diphosphate 5'-triphosphate. ATP + GTP <=> AMP + Guanosine 3'-diphosphate 5'-triphosphate (R00429, EC 2.7.6.5). Catalysed by GTP pyrophosphokinase: bpln_1g15390; GTP diphosphokinase / guanosine-3',5'-bis(diphosphate) 3'-diphosphatase: bpln_1g08270.
Guanosine 3'-diphosphate 5'-triphosphate <=> Guanosine 3',5'-bis(diphosphate). Guanosine 3'-diphosphate 5'-triphosphate + H2O <=> Guanosine 3',5'-bis(diphosphate) + Orthophosphate (R03409, EC 3.6.1.11, 3.6.1.40). Catalysed by exopolyphosphatase / guanosine-5'-triphosphate,3'-diphosphate pyrophosphatase: bpln_1g11970.
Guanosine 3',5'-bis(diphosphate) <=> GDP. Guanosine 3',5'-bis(diphosphate) + H2O <=> GDP + Diphosphate (R00336, EC 3.1.7.2). Catalysed by GTP diphosphokinase / guanosine-3',5'-bis(diphosphate) 3'-diphosphatase: bpln_1g08270.
GDP <=> GTP. GTP + Pyruvate <=> GDP + Phosphoenolpyruvate (R00430, EC 2.7.1.40). Catalysed by pyruvate kinase: bpln_1g30230.
Guanine <=> GMP. GMP + Diphosphate <=> Guanine + 5-Phospho-alpha-D-ribose 1-diphosphate (R01229, EC 2.4.2.8). Catalysed by hypoxanthine phosphoribosyltransferase: bpln_1g04630.
Xanthine <=> Xanthosine 5'-phosphate. Xanthosine 5'-phosphate + Diphosphate <=> Xanthine + 5-Phospho-alpha-D-ribose 1-diphosphate (R02142, EC 2.4.2.8). Catalysed by hypoxanthine phosphoribosyltransferase: bpln_1g04630.
Xanthosine 5'-phosphate <=> Xanthosine. Xanthosine 5'-phosphate + H2O <=> Xanthosine + Orthophosphate (R02719, EC 3.1.3.5). Catalysed by 5'/3'-nucleotidase: bpln_1g21640.
dGTP <=> dGMP. dGTP + H2O <=> dGMP + Diphosphate (R01855, EC 3.6.1.-). Catalysed by XTP/dITP diphosphohydrolase: bpln_1g08220.
dGTP <=> Deoxyguanosine. dGTP + H2O <=> Deoxyguanosine + Triphosphate (R01856, EC 3.1.5.1). Catalysed by dGTPase: bpln_1g02940.
Deoxyguanosine <=> dGMP. dGMP + H2O <=> Deoxyguanosine + Orthophosphate (R01968, EC 3.1.3.5). Catalysed by 5'/3'-nucleotidase: bpln_1g21640.
GTP <=> dGTP. GTP + Formate <=> dGTP + CO2 + H2O (R11633, EC 1.1.98.6). Catalysed by ribonucleoside-triphosphate reductase (formate): bpln_2g23940.
Dihydrofolate <=> Folate. Dihydrofolate + NAD+ <=> Folate + NADH + H+ (R02235, EC 1.5.1.3). Catalysed by dihydrofolate reductase: bpln_1g09090.
Folate <=> Tetrahydrofolate. Tetrahydrofolate + 2 NAD+ <=> Folate + 2 NADH + 2 H+ (R00937, EC 1.5.1.3). Catalysed by dihydrofolate reductase: bpln_1g09090.
Tetrahydrofolate <=> 10-Formyltetrahydrofolate. 10-Formyltetrahydrofolate + H2O <=> Formate + Tetrahydrofolate (R00944, EC 3.5.1.10). Catalysed by formyltetrahydrofolate deformylase: bpln_1g18730, bpln_1g31810, bpln_2g08630.
Folinic acid <=> 5,10-Methenyltetrahydrofolate. ATP + Folinic acid + H+ <=> ADP + Orthophosphate + 5,10-Methenyltetrahydrofolate (R02301, EC 6.3.3.2). Catalysed by 5-formyltetrahydrofolate cyclo-ligase: bpln_1g34060.
Tetrahydrofolate <=> 10-Formyltetrahydrofolate. L-Methionyl-tRNA + 10-Formyltetrahydrofolate <=> Tetrahydrofolate + N-Formylmethionyl-tRNA (R03940, EC 2.1.2.9). Catalysed by methionyl-tRNA formyltransferase: bpln_1g21990, bpln_1g34920.
Tetrahydrofolate <=> 5,10-Methenyltetrahydrofolate. 5'-Phosphoribosylglycinamide + 5,10-Methenyltetrahydrofolate + H2O <=> 5'-Phosphoribosyl-N-formylglycinamide + Tetrahydrofolate (R04326, EC 2.1.2.2). Catalysed by phosphoribosylglycinamide formyltransferase 1: bpln_1g29190.
Folate <=> Tetrahydrofolate. Tetrahydrofolate + 2 NADP+ <=> Folate + 2 NADPH + 2 H+ (R00940, EC 1.5.1.3). Catalysed by dihydrofolate reductase: bpln_1g09090.
Dihydrofolate <=> Folate. Dihydrofolate + NADP+ <=> Folate + NADPH + H+ (R02236, EC 1.5.1.3). Catalysed by dihydrofolate reductase: bpln_1g09090.
L-Methionine <=> Methanethiol. O-Acetyl-L-homoserine + Methanethiol <=> L-Methionine + Acetate (R00651, EC 2.5.1.49). Catalysed by O-acetylhomoserine (thiol)-lyase: bpln_2g20580.
Thiosulfate <=> Sulfite. Thiosulfate + Cyanide ion <=> Sulfite + Thiocyanate (R01931, EC 2.8.1.1). Catalysed by thiosulfate/3-mercaptopyruvate sulfurtransferase: bpln_2g21690.
P1,P4-Bis(5'-adenosyl)tetraphosphate <=> ADP. P1,P4-Bis(5'-adenosyl)tetraphosphate + H2O <=> 2 ADP (R00125, EC 3.6.1.41). Catalysed by bis(5'-nucleosyl)-tetraphosphatase (symmetrical): bpln_1g07130.
AMP <=> Adenine. AMP + H2O <=> Adenine + D-Ribose 5-phosphate (R00182, EC 3.2.2.4). Catalysed by AMP nucleosidase: bpln_2g21830.
AMP <=> Adenosine. ATP + Adenosine <=> ADP + AMP (R00185, EC 2.7.1.20). Catalysed by adenosine kinase: bpln_1g04730.
Adenosine <=> Adenine. Adenosine + Orthophosphate <=> Adenine + alpha-D-Ribose 1-phosphate (R01561, EC 2.4.2.1). Catalysed by purine-nucleoside/S-methyl-5'-thioadenosine phosphorylase / adenosine deaminase: bpln_1g21330.
AMP <=> Adenine. AMP + Diphosphate <=> Adenine + 5-Phospho-alpha-D-ribose 1-diphosphate (R00190, EC 2.4.2.7). Catalysed by adenine phosphoribosyltransferase: bpln_1g31840.
3',5'-Cyclic AMP <=> AMP. 3',5'-Cyclic AMP + H2O <=> AMP (R00191, EC 3.1.4.53). Catalysed by 3',5'-cyclic-AMP phosphodiesterase: bpln_1g10360, bpln_2g10490.
dATP <=> dADP. dATP + Pyruvate <=> dADP + Phosphoenolpyruvate (R01138, EC 2.7.1.40). Catalysed by pyruvate kinase: bpln_1g30230.
dADP <=> dAMP. ATP + dAMP <=> ADP + dADP (R01547, EC 2.7.4.3). Catalysed by adenylate kinase: bpln_1g29570.
dAMP <=> Deoxyadenosine. dAMP + H2O <=> Deoxyadenosine + Orthophosphate (R02088, EC 3.1.3.5). Catalysed by 5'/3'-nucleotidase: bpln_1g21640.
ATP <=> dATP. ATP + Formate <=> dATP + CO2 + H2O (R11634, EC 1.1.98.6). Catalysed by ribonucleoside-triphosphate reductase (formate): bpln_2g23940.
Methanesulfonic acid <=> Sulfite. Methanesulfonic acid + Reduced FMN + Oxygen <=> FMN + Sulfite + H2O + Formaldehyde (R10206, EC 1.14.14.34, 1.14.14.5). Catalysed by FMN reductase: bpln_2g06280; alkanesulfonate monooxygenase: bpln_1g16380, bpln_1g18620, bpln_2g24120.
L-Methionine <=> Methanethiol. L-Methionine + H2O <=> Methanethiol + Ammonia + 2-Oxobutanoate (R00654, EC 4.4.1.11). Catalysed by methionine-gamma-lyase: bpln_2g26940.
L-Methionine <=> L-Methionine S-oxide. L-Methionine + Thioredoxin disulfide + H2O <=> L-Methionine S-oxide + Thioredoxin (R02025, EC 1.8.4.14). Catalysed by L-methionine (R)-S-oxide reductase: bpln_1g09700.
Cob(I)yrinate a,c diamide <=> Adenosyl cobyrinate a,c diamide. Cob(I)yrinate a,c diamide + ATP <=> Adenosyl cobyrinate a,c diamide + Triphosphate (R05220, EC 2.5.1.17). Catalysed by cob(I)alamin adenosyltransferase: bpln_1g05950; cob(I)alamin adenosyltransferase: bpln_1g16980.
1-(5'-Phosphoribosyl)-5-amino-4-imidazolecarboxamide <=> 5-Amino-4-imidazolecarboxyamide. 1-(5'-Phosphoribosyl)-5-amino-4-imidazolecarboxamide + Diphosphate <=> 5-Amino-4-imidazolecarboxyamide + 5-Phospho-alpha-D-ribose 1-diphosphate (R04378, EC 2.4.2.7). Catalysed by adenine phosphoribosyltransferase: bpln_1g31840.
Hypoxanthine <=> Adenine. Adenine + H2O <=> Hypoxanthine + Ammonia (R01244, EC 3.5.4.2). Catalysed by adenine deaminase: bpln_1g08410.
IMP <=> Hypoxanthine. IMP + Diphosphate <=> Hypoxanthine + 5-Phospho-alpha-D-ribose 1-diphosphate (R01132, EC 2.4.2.8). Catalysed by hypoxanthine phosphoribosyltransferase: bpln_1g04630.
Dimethylallyl diphosphate <=> tRNA containing 6-isopentenyladenosine. Dimethylallyl diphosphate + tRNA adenine <=> Diphosphate + tRNA containing 6-isopentenyladenosine (R01122, EC 2.5.1.75). Catalysed by tRNA dimethylallyltransferase: bpln_1g06210.
3-Methyl-2-oxobutanoic acid <=> L-Valine. L-Valine + Pyruvate <=> 3-Methyl-2-oxobutanoic acid + L-Alanine (R01215, EC 2.6.1.66). Catalysed by alanine-synthesizing transaminase: bpln_1g21930.
3-Methyl-2-oxobutanoic acid <=> [Dihydrolipoyllysine-residue (2-methylpropanoyl)transferase] S-(2-methylpropanoyl)dihydrolipoyllysine. 3-Methyl-2-oxobutanoic acid + Enzyme N6-(lipoyl)lysine <=> [Dihydrolipoyllysine-residue (2-methylpropanoyl)transferase] S-(2-methylpropanoyl)dihydrolipoyllysine + CO2 (R01701, EC 1.2.4.4). Catalysed by 2-oxoisovalerate dehydrogenase E1 component subunit alpha: bpln_2g02820; 2-oxoisovalerate dehydrogenase E1 component subunit beta: bpln_2g02830.
2-Oxobutanoate <=> 2-(alpha-Hydroxypropyl)thiamine diphosphate. 2-Oxobutanoate + Thiamin diphosphate <=> 2-(alpha-Hydroxypropyl)thiamine diphosphate + CO2 (R10996, EC 1.2.4.4). Catalysed by 2-oxoisovalerate dehydrogenase E1 component subunit alpha: bpln_2g02820; 2-oxoisovalerate dehydrogenase E1 component subunit beta: bpln_2g02830.
2-(alpha-Hydroxypropyl)thiamine diphosphate <=> Enzyme N6-(S-propyldihydrolipoyl)lysine. 2-(alpha-Hydroxypropyl)thiamine diphosphate + Enzyme N6-(lipoyl)lysine <=> Enzyme N6-(S-propyldihydrolipoyl)lysine + Thiamin diphosphate (R10997, EC 1.2.4.4). Catalysed by 2-oxoisovalerate dehydrogenase E1 component subunit alpha: bpln_2g02820; 2-oxoisovalerate dehydrogenase E1 component subunit beta: bpln_2g02830.

Name of this pathway: Metabolic pathways - Burkholderia plantarii ATCC 43733
KEGG pathway bpla01100
